Butanoate metabolism in Fusobacterium necrophorum subsp funduliforme ATCC 51357
Subsystem of AGORA2 Fusobacterium necrophorum subsp funduliforme ATCC 51357, a genome-scale metabolic model of Fusobacterium necrophorum subsp funduliforme ATCC 51357, version 2.01. It holds 19 reactions and 7 genes.

1. 2-hydroxyglutarate dehydrogenase, EC 1.1.99.2
   2-Oxoglutarate + proton + Nicotinamide adenine dinucleotide - reduced <=> 2-hydroxyglutarate + Nicotinamide adenine dinucleotide  (cytosol)

2. (E)-Glutaconate CoA-transferase (2-hydroxyglutarate), EC 2.8.3.12
   2-hydroxyglutarate + Acetyl-CoA + proton <=> 2-hydroxyglutaryl-CoA + Acetate  (cytosol)

3. 2-hydroxyglutaryl-CoA dehydratase
   2-hydroxyglutaryl-CoA => Glutaconoyl-CoA + Water  (cytosol)
   MetaNetX MNXR85152

4. Glutaconyl-CoA decarboxylase, periplasmatic
   Glutaconoyl-CoA [cytosol] + Sodium [cytosol] => crotonoyl-CoA(4-) [cytosol] + Carbon dioxide [cytosol] + Sodium [periplasm]

5. Vinylacetyl-CoA delta3-delta2-isomerase, EC 5.3.3.3
   3-Butenoyl-CoA <=> crotonoyl-CoA(4-)  (cytosol)
   Genes: HMPREF1049_RS07685
   MetaNetX MNXR6253

6. acyl-CoA dehydrogenase (butanoyl-CoA)
   crotonoyl-CoA(4-) + proton + Nicotinamide adenine dinucleotide - reduced => Butanoyl-CoA + Nicotinamide adenine dinucleotide  (cytosol)

7. butyrate---acetoacetate CoA-transferase, EC 2.8.3.9
   Acetoacetate + Butanoyl-CoA <=> Acetoacetyl-CoA + Butyrate  (cytosol)
   Genes: HMPREF1049_RS05780 or HMPREF1049_RS05775
   MetaNetX MNXR8348

8. Acetyl-CoA:acetoacetyl-CoA transferase, reversible, EC 2.8.3.8
   Acetoacetyl-CoA + Acetate <=> Acetoacetate + Acetyl-CoA  (cytosol)
   Genes: unknown gene and (HMPREF1049_RS07825 or HMPREF1049_RS00280)
   MetaNetX MNXR340

9. 3-keto-5-aminohexanoate cleavage enzyme
   3-keto-5-aminohexanoate + Acetyl-CoA => L-3-Aminobutyryl-CoA + Acetoacetate  (cytosol)

10. acetyl-CoA: 4-hydroxybutanoate CoA transferase, EC 2.8.3.-
   4-Hydroxybutanoate + Acetyl-CoA <=> 4-Hydroxybutyryl-CoA + Acetate  (cytosol)
   Genes: HMPREF1049_RS07695
   MetaNetX MNXR16028

11. 3-hydroxybutyryl-CoA dehydratase, EC 4.2.1.55
   4-Hydroxybutyryl-CoA <=> 3-Butenoyl-CoA + Water  (cytosol)
   Genes: HMPREF1049_RS07685
   MetaNetX MNXR9004

12. Butyryl-CoA:acetate CoA-transferase, EC 2.8.3.8
   Acetate + Butanoyl-CoA => Acetyl-CoA + Butyrate  (cytosol)

13. (E)-Glutaconate CoA-transferase (glutarate), EC 2.8.3.12
   Acetyl-CoA + Glutarate <=> Acetate + glutaryl-CoA(5-)  (cytosol)

14. Glutaryl-CoA dehydrogenase, EC 1.3.99.32
   Flavin adenine dinucleotide oxidized + glutaryl-CoA(5-) + proton => Flavin adenine dinucleotide reduced + Glutaconoyl-CoA  (cytosol)

15. glutaryl-CoA dehydrogenase, EC 1.3.8.6
   Flavin adenine dinucleotide oxidized + glutaryl-CoA(5-) + proton => crotonoyl-CoA(4-) + Carbon dioxide + Flavin adenine dinucleotide reduced  (cytosol)
   MetaNetX MNXR83034

16. Conversion of crotonoyl-CoA to butyryl-CoA by Bcd-Etf complex
   crotonoyl-CoA(4-) + Oxidized ferredoxin + 2 proton + 2 Nicotinamide adenine dinucleotide - reduced <=> Butanoyl-CoA + Reduced ferredoxin + 2 Nicotinamide adenine dinucleotide  (cytosol)

17. Butanal:NAD+ oxidoreductase, EC 1.2.1.10, 1.2.1.57, 1.2.1.87
   Butanal + Coenzyme A + Nicotinamide adenine dinucleotide <=> Butanoyl-CoA + proton + Nicotinamide adenine dinucleotide - reduced  (cytosol)

18. Ferredoxin:NAD oxidoreductase, generating a proton motive force, periplasmatic
   Reduced ferredoxin [cytosol] + Nicotinamide adenine dinucleotide [cytosol] <=> Oxidized ferredoxin [cytosol] + proton [periplasm] + Nicotinamide adenine dinucleotide - reduced [cytosol]

19. acetoacetyl-CoA reductase reversible
   Acetoacetyl-CoA + proton + Nicotinamide adenine dinucleotide phosphate - reduced => (S)-3-hydroxybutanoyl-CoA(4-) + Nicotinamide adenine dinucleotide phosphate  (cytosol)
   Genes: HMPREF1049_RS04635

Genes: HMPREF1049_RS07685, HMPREF1049_RS07825, HMPREF1049_RS00280, HMPREF1049_RS07695, HMPREF1049_RS05780, HMPREF1049_RS05775, HMPREF1049_RS04635